One subsystem of Photobacterium_sp_A22_bc66_testmultiplegenomes (TheMEMOLab/SalmonMicrobialGenomeAtlas_SMGA), a genome-scale metabolic model of an organism or community that the file does not name: 12 reactions and 24 genes.
The model file names no subsystems; reactions are grouped by the subsystem or pathway that their identifiers have in BiGG, VMH, KEGG or MetaCyc, so a group may be only a fragment of its pathway.

- 2 H2O + O2 => 2 Hydrogen peroxide in the cytosol. hydrogen peroxide hydrogen peroxide oxidoreductase (EC 1.11.1.21, 1.11.1.6), encoded by Photobacterium_sp._A22_bc66__testmultiplegenomes.RAST.CDS.2564 or Photobacterium_sp._A22_bc66__testmultiplegenomes.RAST.CDS.4427.
- 4 Hydroxy 2 oxoglutarate <=> Glyoxylate + Pyruvate in the cytosol. 4 hydroxy 2 oxoglutarate glyoxylate lyase pyruvate forming (EC 4.1.3.16, 4.1.3.42), encoded by (Photobacterium_sp._A22_bc66__testmultiplegenomes.RAST.CDS.4290 or Photobacterium_sp._A22_bc66__testmultiplegenomes.RAST.CDS.2718 or Photobacterium_sp._A22_bc66__testmultiplegenomes.RAST.CDS.2717 or Photobacterium_sp._A22_bc66__testmultiplegenomes.RAST.CDS.2430 or Photobacterium_sp._A22_bc66__testmultiplegenomes.RAST.CDS.4929 or Photobacterium_sp._A22_bc66__testmultiplegenomes.RAST.CDS.4853) and (Photobacterium_sp._A22_bc66__testmultiplegenomes.RAST.CDS.4853 or Photobacterium_sp._A22_bc66__testmultiplegenomes.RAST.CDS.4929 or Photobacterium_sp._A22_bc66__testmultiplegenomes.RAST.CDS.2718 or Photobacterium_sp._A22_bc66__testmultiplegenomes.RAST.CDS.2430 or Photobacterium_sp._A22_bc66__testmultiplegenomes.RAST.CDS.2717 or Photobacterium_sp._A22_bc66__testmultiplegenomes.RAST.CDS.4290).
- H+ + 2 Glyoxylate => CO2 + 2-Hydroxy-3-oxopropanoate in the cytosol. glyoxylate carboxy lyase dimerizing tartronate semialdehyde forming (EC 4.1.1.47), encoded by Photobacterium_sp._A22_bc66__testmultiplegenomes.RAST.CDS.1685.
- Hydroxypyruvate <=> 2-Hydroxy-3-oxopropanoate in the cytosol. hydroxypyruvate aldose ketose isomerase (EC 5.3.1.22), encoded by Photobacterium_sp._A22_bc66__testmultiplegenomes.RAST.CDS.1686.
- NAD+ + glyc_R <=> H+ + 2-Hydroxy-3-oxopropanoate + NADH in the cytosol. Glycerate NAD plus oxidoreductase (EC 1.1.1.60), encoded by Photobacterium_sp._A22_bc66__testmultiplegenomes.RAST.CDS.1687 or Photobacterium_sp._A22_bc66__testmultiplegenomes.RAST.CDS.4215.
- NADP+ + glyc_R <=> H+ + 2-Hydroxy-3-oxopropanoate + NADPH in the cytosol. Glycerate NADP plus oxidoreductase (EC 1.1.1.60), encoded by Photobacterium_sp._A22_bc66__testmultiplegenomes.RAST.CDS.4215 or Photobacterium_sp._A22_bc66__testmultiplegenomes.RAST.CDS.1687.
- Isocitrate => Glyoxylate + Succinate in the cytosol. isocitrate glyoxylate lyase succinate forming (EC 4.1.3.1), encoded by Photobacterium_sp._A22_bc66__testmultiplegenomes.RAST.CDS.3277.
- H2O + 10-Formyltetrahydrofolate => H+ + Formate + 5,6,7,8-Tetrahydrofolate in the cytosol. 10 Formyltetrahydrofolate amidohydrolase (EC 3.5.1.10), encoded by Photobacterium_sp._A22_bc66__testmultiplegenomes.RAST.CDS.4315 or Photobacterium_sp._A22_bc66__testmultiplegenomes.RAST.CDS.2964.
- NAD+ + Formate => CO2 + NADH in the cytosol. Formate NAD plus oxidoreductase (EC 1.17.1.9, 1.2.1.2), encoded by (Photobacterium_sp._A22_bc66__testmultiplegenomes.RAST.CDS.2154 or Photobacterium_sp._A22_bc66__testmultiplegenomes.RAST.CDS.2155) or (Photobacterium_sp._A22_bc66__testmultiplegenomes.RAST.CDS.3875 or Photobacterium_sp._A22_bc66__testmultiplegenomes.RAST.CDS.3816).
- H2O + 2-Phosphoglycolate => Phosphate + Glycolate in the cytosol. 2 Phosphoglycolate phosphohydrolase (EC 3.1.3.18), encoded by Photobacterium_sp._A22_bc66__testmultiplegenomes.RAST.CDS.625 or Photobacterium_sp._A22_bc66__testmultiplegenomes.RAST.CDS.1501 or Photobacterium_sp._A22_bc66__testmultiplegenomes.RAST.CDS.1501 or Photobacterium_sp._A22_bc66__testmultiplegenomes.RAST.CDS.2837.
- NADP+ + 3hbcoa_R <=> H+ + NADPH + Acetoacetyl-CoA in the cytosol. 3 Hydroxybutanoyl CoA NADP plus oxidoreductase (EC 1.1.1.36), encoded by Photobacterium_sp._A22_bc66__testmultiplegenomes.RAST.CDS.4896.
- 2 H+ + 2-Oxoglutarate + L-Glutamine + 2 Reduced ferredoxin => 2 L-Glutamate + 2 Oxidized ferredoxin in the cytosol. L glutamate ferredoxin oxidoreductase transaminating (EC 1.4.7.1), encoded by Photobacterium_sp._A22_bc66__testmultiplegenomes.RAST.CDS.5217.

Genes: Photobacterium_sp._A22_bc66__testmultiplegenomes.RAST.CDS.2564, Photobacterium_sp._A22_bc66__testmultiplegenomes.RAST.CDS.4427, Photobacterium_sp._A22_bc66__testmultiplegenomes.RAST.CDS.1685, Photobacterium_sp._A22_bc66__testmultiplegenomes.RAST.CDS.4290, Photobacterium_sp._A22_bc66__testmultiplegenomes.RAST.CDS.2718, Photobacterium_sp._A22_bc66__testmultiplegenomes.RAST.CDS.2717, Photobacterium_sp._A22_bc66__testmultiplegenomes.RAST.CDS.2430, Photobacterium_sp._A22_bc66__testmultiplegenomes.RAST.CDS.4929, Photobacterium_sp._A22_bc66__testmultiplegenomes.RAST.CDS.4853, Photobacterium_sp._A22_bc66__testmultiplegenomes.RAST.CDS.3277, Photobacterium_sp._A22_bc66__testmultiplegenomes.RAST.CDS.2154, Photobacterium_sp._A22_bc66__testmultiplegenomes.RAST.CDS.2155, Photobacterium_sp._A22_bc66__testmultiplegenomes.RAST.CDS.3875, Photobacterium_sp._A22_bc66__testmultiplegenomes.RAST.CDS.3816, Photobacterium_sp._A22_bc66__testmultiplegenomes.RAST.CDS.4315, Photobacterium_sp._A22_bc66__testmultiplegenomes.RAST.CDS.2964, Photobacterium_sp._A22_bc66__testmultiplegenomes.RAST.CDS.625, Photobacterium_sp._A22_bc66__testmultiplegenomes.RAST.CDS.1501, Photobacterium_sp._A22_bc66__testmultiplegenomes.RAST.CDS.2837, Photobacterium_sp._A22_bc66__testmultiplegenomes.RAST.CDS.1686, Photobacterium_sp._A22_bc66__testmultiplegenomes.RAST.CDS.1687, Photobacterium_sp._A22_bc66__testmultiplegenomes.RAST.CDS.4215, Photobacterium_sp._A22_bc66__testmultiplegenomes.RAST.CDS.4896, Photobacterium_sp._A22_bc66__testmultiplegenomes.RAST.CDS.5217

Subsystem: Glyoxylate and dicarboxylate metabolism